Ubiquinone and other terpenoid-quinone biosynthesis in Staphylococcus epidermidis RP62A
Subsystem of 176279.9 (emmamglass/PATHGENN), a genome-scale metabolic model of Staphylococcus epidermidis RP62A. It holds 20 reactions and 17 genes.
The model file names no subsystems; reactions are grouped by the subsystem or pathway that their identifiers have in BiGG, VMH, KEGG or MetaCyc, so a group may be only a fragment of its pathway.
Gene identifiers with a prefix, such as ser:SERP0387, appear to be sequence matches in KEGG and can belong to other species.

1. Tyrosine Transaminase (rxn37937_c), EC 2.6.1.1, 2.6.1.5, 2.6.1.57
   2-Oxoglutarate + L-Tyrosine ⇌ p-hydroxyphenylpyruvate + L-Glutamate  (cytosol)
   Genes: ser:SERP0387 or got:AXE85_04365 or mdv:C5Q96_00430

2. 4-Hydroxybenzoyl-CoA hydrolase (rxn00965_c), EC 3.1.2.23
   4-Hydroxybenzoyl-CoA + H2O → 4-Hydroxybenzoate + CoA + H+  (cytosol)
   Genes: micc:AUP74_00187

3. chorismate pyruvate-lyase (4-hydroxybenzoate-forming) (rxn00966_c), EC 4.1.3.40
   Pyruvate + 4-Hydroxybenzoate → Chorismate  (cytosol)

4. Menf (rxn19940_c), EC 5.4.4.2, 5.4.99.6
   Chorismate ⇌ Isochorismate  (cytosol)
   Genes: ser:SERP0629

5. Sephchc Synthase (rxn17648_c), EC 2.2.1.9
   2-Oxoglutarate + H+ + Isochorismate → CO2 + 2-Succinyl-5-enolpyruvyl-6-hydroxy-3-cyclohexene-1-carboxylate  (cytosol)
   Genes: ser:SERP0630

6. 5-Enolpyruvoyl-6-Hydroxy-2-Succinylcyclohex-3-Ene-1-Carboxylate Pyruvate-Lyase [(1R,6R)-6-Hydroxy-2-Succinylcyclohexa-2,4-Diene-1-Carboxylate-Forming] (rxn25492_c), EC 4.2.99.20
   2-Succinyl-5-enolpyruvyl-6-hydroxy-3-cyclohexene-1-carboxylate → SHCHC + Pyruvate  (cytosol)
   Genes: ser:SERP0631 or sar:SAR1018

7. (1R,6R)-6-hydroxy-2-succinylcyclohexa-2,4-diene-1-carboxylate hydrolyase (2-succinylbenzoate-forming) (rxn20471_c), EC 4.2.1.113
   SHCHC → Succinylbenzoate + H2O  (cytosol)
   Genes: ser:SERP1357

8. O-Succinylbenzoate:CoA ligase (AMP-forming) (rxn02831_c), EC 6.2.1.26
   Succinylbenzoate + ATP + CoA → Succinylbenzoyl-CoA + PPi + AMP + H+  (cytosol)
   Genes: ser:SERP1358

9. Naphthoate Synthase (rxn32673_c), EC 4.1.3.36
   H+ + Succinylbenzoyl-CoA ⇌ 1,4-Dihydroxy-2-naphthoyl-CoA + H2O  (cytosol)
   Genes: ser:SERP0632

10. 1,4-dihydroxy-2-naphthoyl-CoA hydrolase (rxn25494_c), EC 3.1.2.28
   H2O + 1,4-Dihydroxy-2-naphthoyl-CoA → CoA + H+ + 1-4-Dihydroxy-2-naphthoate  (cytosol)
   Genes: seqo:SE1039_07050

11. rxn04673 (rxn04673_c), EC 2.5.1.-
   1-4-Dihydroxy-2-naphthoate + Phytyl diphosphate → Demethylphylloquinone + CO2 + PPi + 2 H+  (cytosol)
   Genes: ser:SERP0627

12. rxn04674 (rxn04674_c), EC 2.1.1.163
   Demethylphylloquinone + S-Adenosyl-L-methionine → Vitamin K1 + S-Adenosyl-homocysteine + H+  (cytosol)
   Genes: ser:SERP1039 or cby:CLM_0551

13. R08774 (rxn15783_c), EC 2.1.1.201
   2-Polyprenyl-6-methoxy-1,4-benzoquinone + S-Adenosyl-L-methionine ⇌ 2-Polyprenyl-3-methyl-6-methoxy-1,4-benzoquinone + S-Adenosyl-homocysteine + H+  (cytosol)
   Genes: ser:SERP1039 or cby:CLM_0551

14. S-Adenosyl-L-Methione:Demethylmenaquinone Methyltransferase (rxn06831_c), EC 2.1.1.163
   2dmmq7 + S-Adenosyl-L-methionine ⇌ mql7 + S-Adenosyl-homocysteine + H+  (cytosol)
   Genes: ser:SERP1039 or cby:CLM_0551

15. S-adenosyl-L-methione:demethylmenaquinol methyltransferase (rxn16584_c), EC 2.1.1.163
   Demethylmenaquinol + S-Adenosyl-L-methionine ⇌ Menaquinol + S-Adenosyl-homocysteine + H+  (cytosol)
   Genes: ser:SERP1039 or cby:CLM_0551

16. R05614 (rxn32357_c), EC 2.1.1.64
   2-Octaprenyl-3-methyl-5-hydroxy-6-methoxy-1,4-benzoquinone + S-Adenosyl-L-methionine ⇌ Ubiquinone-8 + S-Adenosyl-homocysteine + 3 H+  (cytosol)
   Genes: mste:MSTE_03458 or span:AWL63_07680

17. S-Adenosyl-L-Methionine:3-(All-Trans-Octaprenyl)Benzene-1,2-Diol 2-O-Methyltransferase (rxn03395_c), EC 2.1.1.222
   2-Octaprenyl-6-hydroxyphenol + S-Adenosyl-L-methionine ⇌ 2-Octaprenyl-6-methoxyphenol + S-Adenosyl-homocysteine + H+  (cytosol)
   Genes: mste:MSTE_03458 or span:AWL63_07680

18. S-Adenosyl-L-Methionine:3-Polyprenylcatechol 1-O-Methyltransferase; (rxn33220_c), EC 2.1.1.-, 2.1.1.222
   3-Polyprenylcatechol + S-Adenosyl-L-methionine ⇌ 2-Polyprenyl-6-methoxyphenol + S-Adenosyl-homocysteine + H+  (cytosol)
   Genes: mste:MSTE_03458 or span:AWL63_07680

19. R08781 (rxn15785_c), EC 2.1.1.114, 2.1.1.64
   2-Polyprenyl-3-methyl-5-hydroxy-6-methoxy-1,4-benzoquinone + S-Adenosyl-L-methionine ⇌ S-Adenosyl-homocysteine + Q  (cytosol)
   Genes: mste:MSTE_03458 or span:AWL63_07680

20. rxn03397_c, EC 2.1.1.201
   2-Octaprenyl-6-methoxy-1,4-benzoquinone + S-Adenosyl-L-methionine → 2-Octaprenyl-3-methyl-6-methoxy-1,4-benzoquinone + S-Adenosyl-homocysteine + H+  (cytosol)
   Genes: ser:SERP1039 or cby:CLM_0551

Genes: ser:SERP0387, got:AXE85_04365, mdv:C5Q96_00430, micc:AUP74_00187, ser:SERP1039, cby:CLM_0551, ser:SERP0631, sar:SAR1018, ser:SERP1357, ser:SERP1358, ser:SERP0627, mste:MSTE_03458, span:AWL63_07680, ser:SERP0629, ser:SERP0630, ser:SERP0632, seqo:SE1039_07050